K. phaffi model iMT1026 Near - zero (bcoltman/Kphaffii_NearZero): NAD Biosynthesis
Organism: Komagataella phaffii GS115
21 reactions and 10 genes.

reaction | equation | compartment | EC | gene rule | PMID
NADNm: NAD nucleosidase, mitochondrial | H2O + NAD+ → H+ + Nicotinamide + ADP-ribose | mitochondria | 3.2.2.5 | - | -
NNAMrm: nicotinamidase, reversible, mitochondrial | H2O + Nicotinamide ⇌ Ammonium + Nicotinate | mitochondria | 3.5.1.19 | PAS_chr3_0361 | -
NAPRTm: NAPRTase, mitochondrial | H+ + Nicotinate + 5-Phospho-alpha-D-ribose 1-diphosphate → Diphosphate + Nicotinate D-ribonucleotide | mitochondria | 2.4.2.11 | PAS_chr2-1_0221 | -
NNATm: nicotinate-nucleotide adenylyltransferase, mitochondrial | H+ + ATP + Nicotinate D-ribonucleotide → Diphosphate + Deamino-NAD+ | mitochondria | 2.7.7.1 | PAS_chr1-4_0181 | -
NADPPPSm: NADP phosphatase | H2O + NADP → Phosphate + NAD+ | mitochondria | 3.1.3.- | - | -
PNP: purine-nucleoside phosphorylase | Phosphate + N-Ribosylnicotinamide ⇌ H+ + Nicotinamide + alpha-D-Ribose 1-phosphate | cytosol | 2.4.2.1 | - | -
NNMT: Nicotinamide N-methyltransferase | Nicotinamide + S-Adenosyl-L-methionine → S-Adenosyl-L-homocysteine + 1-Methylnicotinamide | cytosol | 2.1.1.1 | PAS_chr3_1002 | -
NNAMr: nicotinamidase, reversible | H2O + Nicotinamide ⇌ Ammonium + Nicotinate | cytosol | 3.5.1.19 | PAS_chr3_0361 | -
NAPRT: NAPRTase | H+ + 5-Phospho-alpha-D-ribose 1-diphosphate + Nicotinate → Diphosphate + Nicotinate D-ribonucleotide | cytosol | 2.4.2.11 | PAS_chr2-1_0221 | -
NNAT: nicotinate-nucleotide adenylyltransferase | H+ + ATP + Nicotinate D-ribonucleotide → Diphosphate + Deamino-NAD+ | cytosol | 2.7.7.1 | PAS_chr1-4_0181 | -
NADS1: NAD synthase (nh3) | Ammonium + ATP + Deamino-NAD+ → Diphosphate + H+ + NAD+ + AMP | cytosol | 6.3.5.1 | PAS_chr4_0233 | -
NNDPRm: nicotinate-nucleotide diphosphorylase (carboxylating), mitochondrial | 2 H+ + 5-Phospho-alpha-D-ribose 1-diphosphate + Quinolinate → Diphosphate + CO2 + Nicotinate D-ribonucleotide | mitochondria | 2.4.2.19 | PAS_chr3_0915 | -
PUNP1m: purine-nucleoside phosphorylase (Adenosine), mitochondrial | Phosphate + Adenosine ⇌ Adenine + alpha-D-Ribose 1-phosphate | mitochondria | 2.4.2.1 | PAS_chr1-1_0132 | -
PUNP3m: purine-nucleoside phosphorylase (Guanosine), mitochondrial | Phosphate + Guanosine ⇌ alpha-D-Ribose 1-phosphate + Guanine | mitochondria | 2.4.2.1 | PAS_chr1-1_0132 | -
RNMK: ribosylnicotinamide kinase | ATP + N-Ribosylnicotinamide → H+ + ADP + Nicotinamide D-ribonucleotide | cytosol | 2.7.1.22 | PAS_chr2-2_0359 | -
NMNAT: nicotinamide-nucleotide adenylyltransferase | H+ + ATP + Nicotinamide D-ribonucleotide → Diphosphate + NAD+ | cytosol | 2.7.7.1 | PAS_chr1-4_0181 | -
NADS1n: NAD synthase (nh3), nuclear | ATP + Ammonium + Deamino-NAD+ → H+ + Diphosphate + AMP + NAD+ | nucleus | 6.3.1.5, 6.3.5.1 | PAS_chr4_0233 | -
NADK: NAD kinase | ATP + NAD+ → H+ + ADP + NADP | cytosol | 2.7.1.23 | PAS_chr4_0912 or PAS_chr1-4_0124 | -
NADKm: NAD kinase, mitochondrial | ATP + NAD+ → H+ + ADP + NADP | mitochondria | 2.7.1.23 | PAS_chr1-4_0124 or PAS_chr4_0912 | -
NMNATm: nicotinamide-nucleotide adenylyltransferase, mitochondrial | H+ + ATP + Nicotinamide D-ribonucleotide → Diphosphate + NAD+ | mitochondria | 2.7.7.1 | PAS_chr1-4_0181 | -
NNDPR: nicotinate-nucleotide diphosphorylase (carboxylating) | 2 H+ + 5-Phospho-alpha-D-ribose 1-diphosphate + Quinolinate → Diphosphate + CO2 + Nicotinate D-ribonucleotide | cytosol | 2.4.2.19 | PAS_chr3_0915 | -

Genes: PAS_chr3_0915, PAS_chr3_1002, PAS_chr1-1_0132, PAS_chr2-2_0359, PAS_chr4_0233, PAS_chr4_0912, PAS_chr1-4_0124, PAS_chr2-1_0221, PAS_chr1-4_0181, PAS_chr3_0361